One subsystem of ModelinRefCondition_acald (SystemsBioinformatics/cbmpy), a genome-scale metabolic model of an organism or community that the file does not name: 19 reactions.
The model file names no subsystems; reactions are grouped by the subsystem or pathway that their identifiers have in BiGG, VMH, KEGG or MetaCyc, so a group may be only a fragment of its pathway.

- ATP + L-Serine + tRNA(Ser) => Diphosphate + AMP + L-Seryl-tRNA(Ser) in the cytosol. Seryl-tRNA synthetase (EC 6.1.1.11), no gene assigned.
- ATP + L-Threonine + tRNA(Thr) => Diphosphate + AMP + L-Threonyl-tRNA(Thr) in the cytosol. Threonyl-tRNA synthetase (EC 6.1.1.3), no gene assigned.
- ATP + L-Proline + tRNA(Pro) => Diphosphate + AMP + L-Prolyl-tRNA(Pro) in the cytosol. Prolyl-tRNA synthetase (EC 6.1.1.15), no gene assigned.
- ATP + L-Tryptophan + tRNA(Trp) => Diphosphate + AMP + L-Tryptophanyl-tRNA(Trp) in the cytosol. Tryptophanyl-tRNA synthetase (EC 6.1.1.2), no gene assigned.
- ATP + L-Aspartate + tRNA(Asp) => Diphosphate + AMP + L-Aspartyl-tRNA(Asp) in the cytosol. Aspartyl-tRNA synthetase (EC 6.1.1.12, 6.1.1.23), no gene assigned.
- ATP + L-Alanine + tRNA(Ala) => Diphosphate + AMP + L-Alanyl-tRNA(Ala) in the cytosol. Alanyl-tRNA synthetase (EC 6.1.1.7), no gene assigned.
- ATP + L-Asparagine + tRNA(Asn) => Diphosphate + AMP + L-Asparaginyl-tRNA(Asn) in the cytosol. Asparaginyl-tRNA synthetase (EC 6.1.1.22), no gene assigned.
- ATP + L-Arginine + tRNA(Arg) => Diphosphate + AMP + L-Arginyl-tRNA(Arg) in the cytosol. Arginyl-tRNA synthetase (EC 6.1.1.19), no gene assigned.
- ATP + L-Lysine + tRNA(Lys) => Diphosphate + AMP + L-Lysine-tRNA (Lys) in the cytosol. Lysyl-tRNA synthetase (EC 6.1.1.6), no gene assigned.
- ATP + L-Isoleucine + tRNA(Ile) => Diphosphate + AMP + L-Isoleucyl-tRNA(Ile) in the cytosol. Isoleucyl-tRNA synthetase (EC 6.1.1.5), no gene assigned.
- ATP + L-Leucine + tRNA(Leu) => Diphosphate + AMP + L-Leucyl-tRNA(Leu) in the cytosol. Leucyl-tRNA synthetase (EC 6.1.1.4), no gene assigned.
- ATP + Glycine + tRNA(Gly) => Diphosphate + AMP + Glycyl-tRNA(Gly) in the cytosol. Glycyl-tRNA synthetase (EC 6.1.1.14), no gene assigned.
- ATP + L-Histidine + tRNA(His) => Diphosphate + AMP + L-Histidyl-tRNA(His) in the cytosol. Histidyl-tRNA synthetase (EC 6.1.1.21), no gene assigned.
- ATP + L-Cysteine + tRNA(Cys) => Diphosphate + AMP + L-Cysteinyl-tRNA(Cys) in the cytosol. Cysteinyl-tRNA synthetase (EC 6.1.1.15, 6.1.1.16), no gene assigned.
- ATP + L-Methionine + tRNA(Met) => Diphosphate + AMP + L-Methionyl-tRNA (Met) in the cytosol. Methionyl-tRNA synthetase (EC 6.1.1.10), no gene assigned.
- 10-Formyltetrahydrofolate + L-Methionyl-tRNA (Met) => H+ + 5,6,7,8-Tetrahydrofolate + N-Formylmethionyl-tRNA in the cytosol. Methionyl-tRNA formyltransferase (EC 2.1.2.9), no gene assigned.
- ATP + L-Tyrosine + tRNA(Tyr) => Diphosphate + AMP + L-Tyrosyl-tRNA(Tyr) in the cytosol. tyrosyl-tRNA synthetase (EC 6.1.1.1), no gene assigned.
- ATP + L-Valine + tRNA(Val) => Diphosphate + AMP + L-Valyl-tRNA(Val) in the cytosol. Valyl-tRNA synthetase (EC 6.1.1.9), no gene assigned.
- ATP + L-Phenylalanine + tRNA(Phe) <=> Diphosphate + AMP + L-Phenylalanyl-tRNA(Phe) in the cytosol. Phenylalanyl-tRNA synthetase (EC 6.1.1.20), no gene assigned.

Subsystem: tRNA charging